Pathway: Metabolic pathways - Methylobacterium organophilum (part 8 of 8)
KEGG pathway mog01100
Organism: Methylobacterium organophilum (Prokaryotes > Bacteria > Alphaproteobacteria > Methylobacterium)
Genes are placed on KEGG's reference pathway by orthology. The organism may not use every step.

Further reactions:
  Glutathione <=> (5-L-Glutamyl)-L-amino acid. Glutathione + L-Amino acid <=> Cys-Gly + (5-L-Glutamyl)-L-amino acid (R01262, EC 2.3.2.2). Catalysed by gamma-glutamyltranspeptidase / glutathione hydrolase: ggt.
  Glutathione <=> R-S-Glutathione. RX + Glutathione <=> Halide + R-S-Glutathione (R03522, EC 2.5.1.18). Catalysed by glutathione S-transferase: MMB17_01235, MMB17_05435, MMB17_10335, MMB17_12105, MMB17_13975, MMB17_16365, MMB17_20375, MMB17_20705, MMB17_23665.
  R-S-Glutathione <=> R-S-Cysteinylglycine. R-S-Glutathione + H2O <=> R-S-Cysteinylglycine + L-Glutamate (R03916, EC 2.3.2.2). Catalysed by gamma-glutamyltranspeptidase / glutathione hydrolase: ggt.
  R-S-Cysteinylglycine <=> S-Substituted L-cysteine. R-S-Cysteinylglycine + H2O <=> S-Substituted L-cysteine + Glycine (R04951, EC 3.4.11.1, 3.4.11.2). Catalysed by leucyl aminopeptidase: MMB17_02735, MMB17_06760; aminopeptidase N: pepN.
  Glutathione disulfide <=> Glutathione. 2 Glutathione + NADP+ <=> Glutathione disulfide + NADPH + H+ (R00115, EC 1.8.1.7). Catalysed by glutathione reductase (NADPH): gorA (MMB17_01825), MMB17_09720.
  Glutathione <=> 5-Oxoproline + Cys-Gly. Glutathione <=> Cys-Gly + 5-Oxoproline (R11861, EC 4.3.2.7). Catalysed by glutathione-specific gamma-glutamylcyclotransferase: MMB17_13220.
  Glutathione disulfide <=> Glutathione. Hydrogen peroxide + 2 Glutathione <=> Glutathione disulfide + 2 H2O (R00274, EC 1.11.1.9). Catalysed by glutathione peroxidase: MMB17_02270, MMB17_07930.
  Glutathione disulfide <=> Glutathione. 2 Glutathione + ROOH <=> Glutathione disulfide + H2O + ROH (R12578, EC 1.11.1.27). Catalysed by glutaredoxin/glutathione-dependent peroxiredoxin: MMB17_15835.
  L-Fuculose 1-phosphate <=> Glycerone phosphate. L-Fuculose 1-phosphate <=> Glycerone phosphate + (S)-Lactaldehyde (R02262, EC 4.1.2.17). Catalysed by L-fuculose-phosphate aldolase: MMB17_23165.
  (R)-Malate <=> Pyruvate. (R)-Malate + NAD+ <=> Pyruvate + CO2 + NADH + H+ (R00215, EC 1.1.1.83). Catalysed by tartrate dehydrogenase/decarboxylase / D-malate dehydrogenase: MMB17_06395.
  4-Hydroxy-2-oxoglutarate <=> Glyoxylate. 4-Hydroxy-2-oxoglutarate <=> Pyruvate + Glyoxylate (R00470, EC 4.1.3.42). Catalysed by 2-dehydro-3-deoxyphosphogluconate aldolase / (4S)-4-hydroxy-2-oxoglutarate aldolase: eda.
  L-Asparagine <=> L-Aspartate. L-Asparagine + H2O <=> L-Aspartate + Ammonia (R00485, EC 3.5.1.1). Catalysed by L-asparaginase: MMB17_12175.
  Formamide <=> Ammonia. Formamide + H2O <=> Formate + Ammonia (R00524, EC 3.5.1.49). Catalysed by formamidase: MMB17_17495.
  Nitrile <=> Ammonia. Nitrile + 2 H2O <=> Carboxylate + Ammonia (R00540, EC 3.5.5.1). Catalysed by nitrilase: MMB17_19020.
  L-Asparagine <=> L-Aspartate. ATP + L-Aspartate + L-Glutamine + H2O <=> AMP + Diphosphate + L-Asparagine + L-Glutamate (R00578, EC 6.3.5.4). Catalysed by asparagine synthase (glutamine-hydrolysing): MMB17_11965.
  ITP <=> IMP. ITP + H2O <=> IMP + Diphosphate (R00720, EC 3.6.1.66). Catalysed by XTP/dITP diphosphohydrolase: rdgB; nucleoside triphosphate diphosphatase: mazG.
  ITP <=> IDP. ATP + IDP <=> ADP + ITP (R00722, EC 2.7.4.6). Catalysed by nucleoside-diphosphate kinase: ndk.
  Dolichyl phosphate D-mannose <=> GDP-mannose + Dolichyl phosphate. GDP-mannose + Dolichyl phosphate <=> GDP + Dolichyl phosphate D-mannose (R01009, EC 2.4.1.83). Catalysed by dolichol-phosphate mannosyltransferase: MMB17_10375.
  O-Acetyl-L-homoserine <=> L-Homocysteine. O-Acetyl-L-homoserine + Hydrogen sulfide <=> L-Homocysteine + Acetate (R01287, EC 2.5.1.49). Catalysed by O-acetylhomoserine (thiol)-lyase: MMB17_10110, MMB17_12315, MMB17_23495, MMB17_23540.
  Acyl-[acyl-carrier protein] <=> trans-2,3-Dehydroacyl-[acyl-carrier protein]. Acyl-[acyl-carrier protein] + NADP+ <=> trans-2,3-Dehydroacyl-[acyl-carrier protein] + NADPH + H+ (R01404, EC 1.3.1.10). Catalysed by enoyl-[acyl-carrier protein] reductase I: fabI.
  5-Methylcytosine <=> Thymine. 5-Methylcytosine + H2O <=> Thymine + Ammonia (R01411, EC 3.5.4.1). Catalysed by cytosine/creatinine deaminase: MMB17_02180, MMB17_20675.
  Cob(I)alamin <=> Cobamide coenzyme. ATP + Cob(I)alamin <=> Triphosphate + Cobamide coenzyme (R01492, EC 2.5.1.17). Catalysed by cob(I)alamin adenosyltransferase: MMB17_01665; cob(I)alamin adenosyltransferase: cobO.
  Deoxycytidine <=> dCMP. dCMP + H2O <=> Deoxycytidine + Orthophosphate (R01664, EC 3.1.3.5, 3.1.3.89). Catalysed by 5'-nucleotidase: MMB17_24020; 5'/3'-nucleotidase: surE; 5'-nucleotidase: MMB17_16735.
  Pyridoxal <=> Pyridoxine. Pyridoxine + NADP+ <=> Pyridoxal + NADPH + H+ (R01708, EC 1.1.1.65). Catalysed by pyridoxine 4-dehydrogenase: MMB17_20480.
  Pyridoxal <=> Pyridoxamine. Pyridoxamine + H2O + Oxygen <=> Pyridoxal + Ammonia + Hydrogen peroxide (R01710, EC 1.4.3.5). Catalysed by pyridoxamine 5'-phosphate oxidase: MMB17_07190, pdxH.
  Pyridoxal <=> Pyridoxine. Pyridoxine + Oxygen <=> Pyridoxal + Hydrogen peroxide (R01711, EC 1.4.3.5). Catalysed by pyridoxamine 5'-phosphate oxidase: MMB17_07190, pdxH.
  (R)-S-Lactoylglutathione <=> (R)-Lactate. (R)-S-Lactoylglutathione + H2O <=> Glutathione + (R)-Lactate (R01736, EC 3.1.2.6). Catalysed by hydroxyacylglutathione hydrolase: MMB17_09100, gloB (MMB17_20325).
  O-Acetyl-L-homoserine <=> L-Homoserine. Acetyl-CoA + L-Homoserine <=> CoA + O-Acetyl-L-homoserine (R01776, EC 2.3.1.31). Catalysed by homoserine O-acetyltransferase/O-succinyltransferase: MMB17_02390, MMB17_03730; homoserine O-succinyltransferase/O-acetyltransferase: MMB17_12310.
  O-Acetyl-L-homoserine <=> L-Homocysteine. O-Acetyl-L-homoserine + Thiosulfate + Thioredoxin + H+ <=> L-Homocysteine + Sulfite + Thioredoxin disulfide + Acetate (R02026). Catalysed by cystathionine gamma-synthase: MMB17_05490; O-acetylhomoserine (thiol)-lyase: MMB17_10110, MMB17_12315, MMB17_23495, MMB17_23540.
  Nicotinamide-beta-riboside <=> Nicotinamide. Nicotinamide-beta-riboside + Orthophosphate <=> Nicotinamide + alpha-D-Ribose 1-phosphate (R02294, EC 2.4.2.1). Catalysed by purine-nucleoside phosphorylase: MMB17_16935.
  Nicotinamide-beta-riboside <=> Nicotinamide D-ribonucleotide. Nicotinamide D-ribonucleotide + H2O <=> Nicotinamide-beta-riboside + Orthophosphate (R02323, EC 3.1.3.5). Catalysed by 5'-nucleotidase: MMB17_24020; 5'/3'-nucleotidase: surE.
  Nicotinamide D-ribonucleotide <=> NAD+. NAD+ + H2O <=> AMP + Nicotinamide D-ribonucleotide (R00103, EC 3.6.1.22, 3.6.1.9). Catalysed by NAD+ diphosphatase: nudC; nucleoside triphosphate diphosphatase: mazG.
  Nicotinamide D-ribonucleotide <=> NAD+. ATP + Nicotinamide D-ribonucleotide <=> Diphosphate + NAD+ (R00137, EC 2.7.7.18). Catalysed by nicotinate-nucleotide adenylyltransferase: MMB17_00570.
  Nicotinamide D-ribonucleotide <=> Nicotinate D-ribonucleotide. Nicotinamide D-ribonucleotide + H2O <=> Nicotinate D-ribonucleotide + Ammonia (R02322, EC 3.5.1.42). Catalysed by nicotinamide-nucleotide amidase: MMB17_21315.
  2,4-Diketo-3-deoxy-L-fuconate <=> (S)-Lactate. 2,4-Diketo-3-deoxy-L-fuconate + H2O <=> (S)-Lactate + Pyruvate (R10691, EC 3.7.1.26). Catalysed by 2,4-didehydro-3-deoxy-L-rhamnonate hydrolase: MMB17_17995.
  Deoxycytidine <=> Deoxyuridine. Deoxycytidine + H2O <=> Deoxyuridine + Ammonia (R02485, EC 3.5.4.5). Catalysed by cytidine deaminase: MMB17_16940.
  Deoxyuridine <=> dUMP. dUMP + H2O <=> Deoxyuridine + Orthophosphate (R02102, EC 3.1.3.5, 3.1.3.89). Catalysed by 5'-nucleotidase: MMB17_24020; 5'/3'-nucleotidase: surE; 5'-nucleotidase: MMB17_16735.
  Deoxyuridine <=> Uracil. Deoxyuridine + Orthophosphate <=> Uracil + 2-Deoxy-D-ribose 1-phosphate (R02484, EC 2.4.2.4, 2.4.2.1). Catalysed by thymidine phosphorylase: deoA; purine-nucleoside phosphorylase: MMB17_16935.
  (R)-S-Lactoylglutathione <=> Methylglyoxal. (R)-S-Lactoylglutathione <=> Glutathione + Methylglyoxal (R02530, EC 4.4.1.5). Catalysed by lactoylglutathione lyase: MMB17_10925, MMB17_23825.
  beta-D-Fructose 6-phosphate <=> alpha-D-Glucose 6-phosphate. alpha-D-Glucose 6-phosphate <=> beta-D-Fructose 6-phosphate (R02740, EC 5.3.1.9). Catalysed by transaldolase / glucose-6-phosphate isomerase: MMB17_15445.
  2-Deoxy-D-ribose 1-phosphate <=> 2-Deoxy-D-ribose 5-phosphate (R02749, EC 5.4.2.7). Catalysed by phosphopentomutase: MMB17_17780.
  2-Deoxy-D-ribose 5-phosphate <=> D-Glyceraldehyde 3-phosphate. 2-Deoxy-D-ribose 5-phosphate <=> D-Glyceraldehyde 3-phosphate + Acetaldehyde (R01066, EC 4.1.2.4). Catalysed by deoxyribose-phosphate aldolase: deoC (MMB17_16930).
  3-Oxoacyl-[acyl-carrier protein] <=> (3R)-3-Hydroxyacyl-[acyl-carrier protein]. (3R)-3-Hydroxyacyl-[acyl-carrier protein] + NADP+ <=> 3-Oxoacyl-[acyl-carrier protein] + NADPH + H+ (R02767, EC 1.1.1.100). Catalysed by 3-oxoacyl-[acyl-carrier protein] reductase: MMB17_03270, MMB17_12365, MMB17_23760, fabG.
  (3R)-3-Hydroxyacyl-[acyl-carrier protein] <=> trans-2,3-Dehydroacyl-[acyl-carrier protein]. (3R)-3-Hydroxyacyl-[acyl-carrier protein] <=> trans-2,3-Dehydroacyl-[acyl-carrier protein] + H2O (R10208, EC 4.2.1.59). Catalysed by 3-hydroxyacyl-[acyl-carrier protein] dehydratase / trans-2-decenoyl-[acyl-carrier protein] isomerase: fabA; 3-hydroxyacyl-[acyl-carrier-protein] dehydratase: MMB17_03285, fabZ.
  UDP-N-acetylmuramoyl-L-alanine <=> UDP-N-acetylmuramoyl-L-alanyl-D-glutamate. ATP + UDP-N-acetylmuramoyl-L-alanine + D-Glutamate <=> ADP + Orthophosphate + UDP-N-acetylmuramoyl-L-alanyl-D-glutamate (R02783, EC 6.3.2.9). Catalysed by UDP-N-acetylmuramoylalanine--D-glutamate ligase: murD (MMB17_10970).
  UDP-N-acetylmuramoyl-L-alanyl-gamma-D-glutamyl-L-lysine <=> UDPMurNAc(oyl-L-Ala-D-gamma-Glu-L-Lys-D-Ala-D-Ala). ATP + UDP-N-acetylmuramoyl-L-alanyl-gamma-D-glutamyl-L-lysine + D-Alanyl-D-alanine <=> ADP + Orthophosphate + UDPMurNAc(oyl-L-Ala-D-gamma-Glu-L-Lys-D-Ala-D-Ala) (R04573, EC 6.3.2.10). Catalysed by UDP-N-acetylmuramoyl-tripeptide--D-alanyl-D-alanine ligase: MMB17_10960.
  UDPMurNAc(oyl-L-Ala-D-gamma-Glu-L-Lys-D-Ala-D-Ala) <=> MurAc(oyl-L-Ala-D-gamma-Glu-L-Lys-D-Ala-D-Ala)-diphospho-undecaprenol. UDPMurNAc(oyl-L-Ala-D-gamma-Glu-L-Lys-D-Ala-D-Ala) + di-trans,poly-cis-Undecaprenyl phosphate <=> UMP + MurAc(oyl-L-Ala-D-gamma-Glu-L-Lys-D-Ala-D-Ala)-diphospho-undecaprenol (R05629, EC 2.7.8.13). Catalysed by phospho-N-acetylmuramoyl-pentapeptide-transferase: mraY.
  MurAc(oyl-L-Ala-D-gamma-Glu-L-Lys-D-Ala-D-Ala)-diphospho-undecaprenol <=> Undecaprenyl-diphospho-N-acetylmuramoyl-(N-acetylglucosamine)-L-alanyl-gamma-D-glutamyl-L-lysyl-D-alanyl-D-alanine. MurAc(oyl-L-Ala-D-gamma-Glu-L-Lys-D-Ala-D-Ala)-diphospho-undecaprenol + UDP-N-acetyl-alpha-D-glucosamine <=> Undecaprenyl-diphospho-N-acetylmuramoyl-(N-acetylglucosamine)-L-alanyl-gamma-D-glutamyl-L-lysyl-D-alanyl-D-alanine + UDP (R05662, EC 2.4.1.227). Catalysed by UDP-N-acetylglucosamine--N-acetylmuramyl-(pentapeptide) pyrophosphoryl-undecaprenol N-acetylglucosamine transferase: murG.
  XTP <=> Xanthosine 5'-phosphate. XTP + H2O <=> Xanthosine 5'-phosphate + Diphosphate (R02720, EC 3.6.1.66). Catalysed by XTP/dITP diphosphohydrolase: rdgB.
  Pantetheine <=> Pantetheine 4'-phosphate. ATP + Pantetheine <=> ADP + Pantetheine 4'-phosphate (R02971, EC 2.7.1.33). Catalysed by type I pantothenate kinase: coaA.
  UDP-N-acetylmuramoyl-L-alanine <=> UDP-N-acetylmuramate. ATP + UDP-N-acetylmuramate + L-Alanine <=> ADP + Orthophosphate + UDP-N-acetylmuramoyl-L-alanine (R03193, EC 6.3.2.8). Catalysed by UDP-N-acetylmuramate--alanine ligase: murC (MMB17_11000).
  O-Acetyl-L-homoserine <=> L-Cystathionine. O-Acetyl-L-homoserine + L-Cysteine <=> L-Cystathionine + Acetate (R03217, EC 2.5.1.48). Catalysed by cystathionine gamma-synthase: MMB17_05490.
  2',3'-Cyclic AMP <=> 3'-AMP. 2',3'-Cyclic AMP + H2O <=> 3'-AMP (R03537, EC 3.1.4.16). Catalysed by 2',3'-cyclic-nucleotide 2'-phosphodiesterase: MMB17_15400.
  3'-AMP <=> Adenosine. 3'-AMP + H2O <=> Adenosine + Orthophosphate (R01562, EC 3.1.3.6). Catalysed by 5'/3'-nucleotidase: surE.
  2',3'-Cyclic UMP <=> 3'-UMP. 2',3'-Cyclic UMP + H2O <=> 3'-UMP (R03538, EC 3.1.4.16). Catalysed by 2',3'-cyclic-nucleotide 2'-phosphodiesterase: MMB17_15400.
  3'-UMP <=> Uridine. 3'-UMP + H2O <=> Uridine + Orthophosphate (R01877, EC 3.1.3.6). Catalysed by 5'/3'-nucleotidase: surE.
  Cyanate <=> Carbamate. Cyanate + H+ + HCO3- <=> CO2 + Carbamate (R03546, EC 4.2.1.104). Catalysed by cyanate lyase: cynS (MMB17_17865).
  Carbamate <=> Carbamoyl phosphate. ATP + Carbamate <=> ADP + Carbamoyl phosphate (R01395, EC 6.3.5.5). Catalysed by carbamoyl-phosphate synthase large subunit: carB; carbamoyl-phosphate synthase small subunit: carA.
  L-Selenocysteine <=> L-Alanine + Hydrogen selenide. L-Selenocysteine + Reduced acceptor <=> Hydrogen selenide + L-Alanine + Acceptor (R03599, EC 4.4.1.16). Catalysed by cysteine desulfurase / selenocysteine lyase: MMB17_14570, MMB17_21525.
  Hydrogen selenide <=> Selenophosphoric acid. ATP + Hydrogen selenide + H2O <=> AMP + Selenophosphoric acid + Orthophosphate (R03595, EC 2.7.9.3). Catalysed by selenide, water dikinase: selD (MMB17_07710).
  Selenophosphoric acid <=> L-Selenocysteinyl-tRNA(Sec). L-Seryl-tRNA(Sec) + Selenophosphoric acid <=> L-Selenocysteinyl-tRNA(Sec) + Orthophosphate (R08219, EC 2.9.1.1). Catalysed by L-seryl-tRNA(Ser) seleniumtransferase: selA (MMB17_21365).
  Phylloquinone <=> Phylloquinol. Phylloquinone + NADH + H+ <=> Phylloquinol + NAD+ (R03816, EC 1.6.5.2). Catalysed by NAD(P)H dehydrogenase (quinone): wrbA; NAD(P)H dehydrogenase (quinone): MMB17_06120.
  Glutaminyl-tRNA <=> L-Glutamyl-tRNA(Gln). Glutaminyl-tRNA + L-Glutamate + Orthophosphate + ADP <=> L-Glutamyl-tRNA(Gln) + L-Glutamine + ATP + H2O (R03905, EC 6.3.5.7). Catalysed by aspartyl-tRNA(Asn)/glutamyl-tRNA(Gln) amidotransferase subunit A: gatA (MMB17_07915); aspartyl-tRNA(Asn)/glutamyl-tRNA(Gln) amidotransferase subunit B: gatB (MMB17_23040); aspartyl-tRNA(Asn)/glutamyl-tRNA(Gln) amidotransferase subunit C: gatC (MMB17_07910).
  2',3'-Cyclic CMP <=> 3'-CMP. 2',3'-Cyclic CMP + H2O <=> 3'-CMP (R03929, EC 3.1.4.16). Catalysed by 2',3'-cyclic-nucleotide 2'-phosphodiesterase: MMB17_15400.
  3'-CMP <=> Cytidine. 3'-CMP + H2O <=> Cytidine + Orthophosphate (R02370, EC 3.1.3.6). Catalysed by 5'/3'-nucleotidase: surE.
  3-Hydroxyisovaleryl-CoA <=> 3-Methylcrotonyl-CoA. 3-Hydroxyisovaleryl-CoA <=> 3-Methylcrotonyl-CoA + H2O (R04137, EC 4.2.1.17). Catalysed by 3-hydroxyacyl-CoA dehydrogenase / enoyl-CoA hydratase / 3-hydroxybutyryl-CoA epimerase: MMB17_11660.
  (2S,3S)-3-Hydroxy-2-methylbutanoyl-CoA <=> 2-Methylacetoacetyl-CoA. (2S,3S)-3-Hydroxy-2-methylbutanoyl-CoA + NAD+ <=> 2-Methylacetoacetyl-CoA + NADH + H+ (R04203, EC 1.1.1.35). Catalysed by 3-hydroxyacyl-CoA dehydrogenase / enoyl-CoA hydratase / 3-hydroxybutyryl-CoA epimerase: MMB17_11660.
  (2S,3S)-3-Hydroxy-2-methylbutanoyl-CoA <=> 2-Methylbut-2-enoyl-CoA. (2S,3S)-3-Hydroxy-2-methylbutanoyl-CoA <=> 2-Methylbut-2-enoyl-CoA + H2O (R04204, EC 4.2.1.17). Catalysed by 3-hydroxyacyl-CoA dehydrogenase / enoyl-CoA hydratase / 3-hydroxybutyryl-CoA epimerase: MMB17_11660.
  2-Methylbut-2-enoyl-CoA <=> (S)-2-Methylbutanoyl-CoA. (S)-2-Methylbutanoyl-CoA + Acceptor <=> 2-Methylbut-2-enoyl-CoA + Reduced acceptor (R03172, EC 1.3.8.7). Catalysed by acyl-CoA dehydrogenase: MMB17_02585, MMB17_12390.
  Phenylpropanoate <=> cis-3-(Carboxy-ethyl)-3,5-cyclo-hexadiene-1,2-diol. Phenylpropanoate + Oxygen + NADH + H+ <=> cis-3-(Carboxy-ethyl)-3,5-cyclo-hexadiene-1,2-diol + NAD+ (R06782, EC 1.14.12.19). Catalysed by 3-phenylpropionate/trans-cinnamate dioxygenase ferredoxin reductase component: MMB17_00165.
  L-Selenocysteine <=> L-Selenocystathionine. O-Phosphorylhomoserine + L-Selenocysteine <=> L-Selenocystathionine + Orthophosphate (R04944, EC 2.5.1.48). Catalysed by cystathionine gamma-synthase: MMB17_05490.
  L-Selenocystathionine <=> Selenohomocysteine. L-Selenocystathionine + H2O <=> Selenohomocysteine + Ammonia + Pyruvate (R04941, EC 4.4.1.13). Catalysed by cysteine-S-conjugate beta-lyase: metC.
  Selenohomocysteine <=> L-Selenomethionine. Selenohomocysteine + 5-Methyltetrahydropteroyltri-L-glutamate <=> L-Selenomethionine + Tetrahydropteroyltri-L-glutamate (R09365, EC 2.1.1.13). Catalysed by 5-methyltetrahydrofolate--homocysteine methyltransferase: metH.
  L-Selenomethionine <=> Methaneselenol. L-Selenomethionine + H2O <=> Methaneselenol + Ammonia + 2-Oxobutanoate (R04770, EC 4.4.1.11). Catalysed by methionine-gamma-lyase: MMB17_19105.
  L-Selenomethionine <=> Selenomethionyl-tRNA(Met). ATP + L-Selenomethionine + tRNA(Met) <=> AMP + Diphosphate + Selenomethionyl-tRNA(Met) (R04773, EC 6.1.1.10). Catalysed by methionyl-tRNA synthetase: metG (MMB17_19910).
  L-Selenocysteine <=> L-Selenocystathionine. O-Succinyl-L-homoserine + L-Selenocysteine <=> L-Selenocystathionine + Succinate (R04946, EC 2.5.1.48). Catalysed by cystathionine gamma-synthase: MMB17_05490.
  2',3'-Cyclic GMP <=> Guanosine 3'-phosphate. 2',3'-Cyclic GMP + H2O <=> Guanosine 3'-phosphate (R05135, EC 3.1.4.16). Catalysed by 2',3'-cyclic-nucleotide 2'-phosphodiesterase: MMB17_15400.
  Guanosine 3'-phosphate <=> Guanosine. Guanosine 3'-phosphate + H2O <=> Guanosine + Orthophosphate (R02148, EC 3.1.3.6). Catalysed by 5'/3'-nucleotidase: surE.
  Ethanol <=> Acetaldehyde. Ethanol + 2 Ferricytochrome c <=> 2 Ferrocytochrome c + Acetaldehyde + 2 H+ (R05198, EC 1.1.2.8). Catalysed by alcohol dehydrogenase (cytochrome c): MMB17_00795.
  Chloroacetaldehyde <=> 2-Chloroethanol. 2-Chloroethanol + 2 Ferricytochrome c <=> Chloroacetaldehyde + 2 Ferrocytochrome c + 2 H+ (R05285, EC 1.1.2.8). Catalysed by alcohol dehydrogenase (cytochrome c): MMB17_00795.
  Chloroacetaldehyde <=> 2-Chloroethanol. 2-Chloroethanol + 2 Ferricytochrome cL <=> Chloroacetaldehyde + 2 Ferrocytochrome cL + 2 H+ (R09128, EC 1.1.2.7). Catalysed by methanol dehydrogenase (cytochrome c) subunit 1: MMB17_19830; methanol dehydrogenase (cytochrome c) subunit 2: MMB17_19845.
  Chloroacetic acid <=> Glycolate. Chloroacetic acid + H2O <=> Glycolate + Hydrochloric acid (R05287, EC 3.8.1.3). Catalysed by haloacetate dehalogenase: MMB17_01775.
  cis-2-Chloro-4-carboxymethylenebut-2-en-1,4-olide <=> 2-Chloromaleylacetate. cis-2-Chloro-4-carboxymethylenebut-2-en-1,4-olide + H2O <=> 2-Chloromaleylacetate (R05511, EC 3.1.1.45). Catalysed by carboxymethylenebutenolidase: MMB17_13595.
  4-Chlorocatechol <=> 5-Chloro-2-hydroxymuconic semialdehyde. 4-Chlorocatechol + Oxygen <=> 5-Chloro-2-hydroxymuconic semialdehyde (R05406, EC 1.13.11.2). Catalysed by catechol 2,3-dioxygenase: MMB17_03740.
  Hydroxyatrazine <=> N-Isopropylammelide. Hydroxyatrazine + H2O <=> N-Isopropylammelide + Ethylamine (R05559, EC 3.5.4.43). Catalysed by hydroxydechloroatrazine ethylaminohydrolase: MMB17_11770.
  Cyanuric acid <=> 1-Carboxybiuret. Cyanuric acid + H2O <=> 1-Carboxybiuret (R12332, EC 3.5.2.15). Catalysed by cyanuric acid amidohydrolase: MMB17_15610.
  1-Carboxybiuret <=> Urea-1,3-dicarboxylate. 1-Carboxybiuret + H2O <=> Urea-1,3-dicarboxylate + Ammonia (R12333, EC 3.5.1.131). Catalysed by 1-carboxybiuret hydrolase: MMB17_22975.
  Biuret <=> Urea-1-carboxylate. Biuret + H2O <=> Urea-1-carboxylate + Ammonia (R05563, EC 3.5.1.84). Catalysed by biuret amidohydrolase: MMB17_11500.
  Cobalt-precorrin 3 <=> Cobalt-precorrin 4. Cobalt-precorrin 3 + S-Adenosyl-L-methionine <=> Cobalt-precorrin 4 + S-Adenosyl-L-homocysteine (R05809, EC 2.1.1.131). Catalysed by precorrin-3B C17-methyltransferase / cobalt-factor III methyltransferase: cobJ.
  L-Allothreonine <=> Glycine. L-Allothreonine <=> Glycine + Acetaldehyde (R06171, EC 4.1.2.48). Catalysed by threonine aldolase: MMB17_02855, MMB17_04870.
  (R,R)-Tartaric acid <=> 2-Hydroxy-3-oxosuccinate. (R,R)-Tartaric acid + NAD+ <=> 2-Hydroxy-3-oxosuccinate + NADH + H+ (R06180, EC 1.1.1.93). Catalysed by tartrate dehydrogenase/decarboxylase / D-malate dehydrogenase: MMB17_06395.
  4-Fluoromuconolactone <=> 2-Maleylacetate. 4-Fluoromuconolactone + H2O <=> 2-Maleylacetate + Hydrofluoric acid (R08121, EC 3.1.1.45). Catalysed by carboxymethylenebutenolidase: MMB17_13595.
  Chlorophyll b <=> Chlorophyllide b. Chlorophyllide b + Phytyl diphosphate <=> Chlorophyll b + Diphosphate (R09067, EC 2.5.1.62). Catalysed by chlorophyll/bacteriochlorophyll a synthase: chlG.
  Ethanol <=> Acetaldehyde. Ethanol + 2 Ferricytochrome cL <=> Acetaldehyde + 2 Ferrocytochrome cL + 2 H+ (R09127, EC 1.1.2.7). Catalysed by methanol dehydrogenase (cytochrome c) subunit 1: MMB17_19830; methanol dehydrogenase (cytochrome c) subunit 2: MMB17_19845.
  FADH2 <=> FAD. FADH2 + NAD+ <=> FAD + NADH + H+ (R09748, EC 1.5.1.36). Catalysed by flavin-dependent trigonelline monooxygenase, reductase component: MMB17_18935.
  Linamarin <=> Acetone cyanohydrin. Linamarin + H2O <=> Acetone cyanohydrin + beta-D-Glucose (R10040, EC 3.2.1.21). Catalysed by beta-glucosidase: MMB17_02425.
  (S)-2-Aminobutanoate <=> 2-Oxobutanoate. (S)-2-Aminobutanoate + 2-Oxoglutarate <=> 2-Oxobutanoate + L-Glutamate (R10991, EC 2.6.1.42). Catalysed by branched-chain amino acid aminotransferase: MMB17_12325, MMB17_15875.
  (S)-2-Aminobutanoate <=> gamma-L-Glutamyl-L-2-aminobutyrate. ATP + L-Glutamate + (S)-2-Aminobutanoate <=> ADP + Orthophosphate + gamma-L-Glutamyl-L-2-aminobutyrate (R10993, EC 6.3.2.2). Catalysed by glutamate---cysteine ligase: MMB17_11975.
  gamma-L-Glutamyl-L-2-aminobutyrate <=> Ophthalmate. ATP + gamma-L-Glutamyl-L-2-aminobutyrate + Glycine <=> ADP + Orthophosphate + Ophthalmate (R10994, EC 6.3.2.3). Catalysed by glutathione synthase: gshB.
  Oxamate <=> Oxalate. Oxamate + H2O <=> Oxalate + Ammonia (R11617, EC 3.5.1.126). Catalysed by oxamate amidohydrolase: MMB17_05965.
  H. pylori KDO2-lipid IVA <=> Stearoyl-KDO2-lipid IVA. Octadecanoyl-[acyl-carrier protein] + H. pylori KDO2-lipid IVA <=> Stearoyl-KDO2-lipid IVA + Acyl-carrier protein (R12193, EC 2.3.1.-). Catalysed by Kdo2-lipid IVA lauroyltransferase/acyltransferase: MMB17_03255.
  Acyl-[acyl-carrier protein] <=> Acyl phosphate. Acyl-[acyl-carrier protein] + Orthophosphate <=> Acyl phosphate + Acyl-carrier protein (R12240, EC 2.3.1.274). Catalysed by phosphate acyltransferase: plsX (MMB17_07095).
  Daidzin <=> Daidzein. Daidzin + H2O <=> Daidzein + beta-D-Glucose (R13051, EC 3.2.1.21). Catalysed by beta-glucosidase: MMB17_02425.
  Triuret <=> 1-Carboxybiuret. Triuret + H2O <=> 1-Carboxybiuret + Ammonia (R13636, EC 3.5.2.-). Catalysed by triuret hydrolase: MMB17_22985.
  Acyl-[acyl-carrier protein] + Malonyl-[acyl-carrier protein] <=> 3-Oxoacyl-[acyl-carrier protein] + CO2 + Acyl-carrier protein (R02768, EC 2.3.1.179, 2.3.1.41). Catalysed by 3-oxoacyl-[acyl-carrier-protein] synthase I: fabB; 3-oxoacyl-[acyl-carrier-protein] synthase II: MMB17_03275, MMB17_03280, fabF.

Other genes on the map:
  petA (MMB17_05900): ubiquinol-cytochrome c reductase iron-sulfur subunit [K00411; EC 7.1.1.8]
  MMB17_05895: cytochrome b N-terminal domain-containing protein [K00412]
  MMB17_05890: cytochrome c1 [K00413]
  cydX (MMB17_15655): cytochrome bd-I oxidase subunit CydX [K00424; EC 7.1.1.7]
  MMB17_11620: F0F1 ATP synthase subunit A [K02108]
  MMB17_11605: ATP F0F1 synthase subunit B [K02109]
  MMB17_11610: F0F1 ATP synthase subunit B [K02109]
  MMB17_11615: F0F1 ATP synthase subunit C [K02110]
  atpA (MMB17_12555): F0F1 ATP synthase subunit alpha [K02111; EC 7.1.2.2, 7.2.2.1]
  atpD (MMB17_12565): F0F1 ATP synthase subunit beta [K02112; EC 7.1.2.2, 7.2.2.1]
  MMB17_12550: F0F1 ATP synthase subunit delta [K02113]
  MMB17_12575: F0F1 ATP synthase subunit epsilon [K02114]
  MMB17_12560: F0F1 ATP synthase subunit gamma [K02115]
  MMB17_03810: cytochrome c oxidase assembly protein [K02258]
  ctaD (MMB17_03825): cytochrome c oxidase subunit I [K02274; EC 7.1.1.9]
  ctaD (MMB17_22150): cytochrome c oxidase subunit I [K02274; EC 7.1.1.9]
  coxB (MMB17_03830): cytochrome c oxidase subunit II [K02275; EC 7.1.1.9]
  coxB (MMB17_22145): cytochrome c oxidase subunit II [K02275; EC 7.1.1.9]
  MMB17_03805: cytochrome c oxidase subunit 3 [K02276; EC 7.1.1.9]
  MMB17_22155: cytochrome c oxidase subunit 3 [K02276; EC 7.1.1.9]
  MMB17_22160: cytochrome C oxidase subunit IV family protein [K02277; EC 7.1.1.9]
  cyoC (MMB17_22390): cytochrome o ubiquinol oxidase subunit III [K02299]
  cyoD (MMB17_22385): cytochrome o ubiquinol oxidase subunit IV [K02300]
  MMB17_10950: penicillin-binding protein 2 [K03587; EC 3.4.16.4]
  mtgA (MMB17_24700): monofunctional biosynthetic peptidoglycan transglycosylase [K03814; EC 2.4.99.28]
  MMB17_01545: NAD(P)/FAD-dependent oxidoreductase [K03885; EC 1.6.5.9]
  MMB17_05125: PBP1A family penicillin-binding protein [K05366; EC 2.4.99.28, 3.4.16.4]
  MMB17_09070: transglycosylase domain-containing protein [K05366; EC 2.4.99.28, 3.4.16.4]
  MMB17_21450: penicillin-binding protein 1A [K05366; EC 2.4.99.28, 3.4.16.4]
  MMB17_21685: PBP1A family penicillin-binding protein [K05366; EC 2.4.99.28, 3.4.16.4]
  pbpC (MMB17_04425): penicillin-binding protein 1C [K05367; EC 2.4.99.28]
  MMB17_12985: D-alanyl-D-alanine carboxypeptidase [K07258; EC 3.4.16.4]
  MMB17_19925: D-alanyl-D-alanine carboxypeptidase [K07258; EC 3.4.16.4]
  MMB17_00905: c-type cytochrome [K08738]
  MMB17_06170: c-type cytochrome [K08738]
  MMB17_12600: cytochrome c family protein [K08738]
  crtI (MMB17_18215): phytoene desaturase family protein [K10210; EC 1.14.99.44]
  MMB17_19570: lysine N(6)-hydroxylase/L-ornithine N(5)-oxygenase family protein [K10531; EC 1.14.13.195, 1.14.13.196]
  moxJ (MMB17_19835): methanol oxidation system protein MoxJ [K16254]
  moxG (MMB17_19840): cytochrome c(L), periplasmic [K16255]
  MMB17_19860: nonribosomal peptide synthetase MxaA [K16256]
  MMB17_19865: VWA domain-containing protein [K16257]
  MMB17_19870: MxaK protein [K16258]
  MMB17_19875: VWA domain-containing protein [K16259]
  MMB17_19880: SRPBCC family protein [K16260]
  MMB17_14680: ceramide glucosyltransferase [K29114; EC 2.4.1.-]

Modules complete in this genome:
  Valine/isoleucine biosynthesis, pyruvate => valine / 2-oxobutanoate => isoleucine (M00019)
  Serine biosynthesis, glycerate-3P => serine (M00020)
  Cysteine biosynthesis, serine => cysteine (M00021)
  Shikimate pathway, phosphoenolpyruvate + erythrose-4P => chorismate (M00022)
  Tryptophan biosynthesis, chorismate => tryptophan (M00023)
  Histidine biosynthesis, PRPP => histidine (M00026)
  Ornithine biosynthesis, glutamate => ornithine (M00028)
  Formaldehyde assimilation, serine pathway (M00346)
  De novo purine biosynthesis, PRPP + glutamine => IMP (M00048)
  Adenine ribonucleotide biosynthesis, IMP => ADP,ATP (M00049)
  Guanine ribonucleotide biosynthesis, IMP => GDP,GTP (M00050)
  Pyrimidine ribonucleotide biosynthesis, UMP => UDP/UTP,CDP/CTP (M00052)
  Polyamine biosynthesis, arginine => ornithine => putrescine (M00134)
  beta-Oxidation, acyl-CoA synthesis (M00086)
  C1-unit interconversion, prokaryotes (M00140)
  Cytochrome bd ubiquinol oxidase (M00153)
  NADH:quinone oxidoreductase, prokaryotes (M00144)
  Succinate dehydrogenase, prokaryotes (M00149)
  Citrate cycle, first carbon oxidation, oxaloacetate => 2-oxoglutarate (M00010)
  Citrate cycle, second carbon oxidation, 2-oxoglutarate => oxaloacetate (M00011)
  Glycolysis, core module involving three-carbon compounds (M00002)
  Gluconeogenesis, oxaloacetate => fructose-6P (M00003)
  Pentose phosphate pathway (Pentose phosphate cycle) (M00004)
  PRPP biosynthesis, ribose-5P => PRPP (M00005)
  Pentose phosphate pathway, oxidative phase, glucose-6P => ribulose-5P (M00006)
  NAD biosynthesis, aspartate => quinolinate => NAD (M00115)
  Glutathione biosynthesis, glutamate => glutathione (M00118)
  Pentose phosphate pathway, non-oxidative phase, fructose-6P => ribose-5P (M00007)
  Entner-Doudoroff pathway, glucose-6P => glyceraldehyde-3P + pyruvate (M00008)
  Citrate cycle (TCA cycle, Krebs cycle) (M00009)
  Proline biosynthesis, glutamate => proline (M00015)
  Lysine biosynthesis, succinyl-DAP pathway, aspartate => lysine (M00016)
  Methionine biosynthesis, aspartate => homoserine => methionine (M00017)
  Threonine biosynthesis, aspartate => homoserine => threonine (M00018)
  Coenzyme A biosynthesis, pantothenate => CoA (M00120)
  Biotin biosynthesis, pimeloyl-ACP/CoA => biotin (M00123)
  Lycopene biosynthesis, geranylgeranyl-PP => lycopene (M00097)
  Propanoyl-CoA metabolism, propanoyl-CoA => succinyl-CoA (M00741)
  Assimilatory sulfate reduction, sulfate => H2S (M00176)
  Cytochrome bc1 complex respiratory unit (M00151)
  Cytochrome c oxidase, prokaryotes (M00155)
  UDP-Glc biosynthesis, Glc => UDP-Glc (M00549)
  Glycine cleavage system (M00621)
  Cytochrome o ubiquinol oxidase (M00417)
  Assimilatory nitrate reduction, nitrate => ammonia (M00531)
  Sulfur oxidation, SOX system, thiosulfate => sulfate (M00595)
  Isoleucine biosynthesis, threonine => 2-oxobutanoate => isoleucine (M00570)
  F-type ATPase, prokaryotes and chloroplasts (M00157)
  Leucine biosynthesis, 2-oxoisovalerate => 2-oxoisocaproate (M00432)
  Fatty acid biosynthesis, initiation (M00082)
  Fatty acid biosynthesis, elongation (M00083)
  CAM (Crassulacean acid metabolism), dark (M00168)
  Pyruvate oxidation, pyruvate => acetyl-CoA (M00307)
  Phosphatidylcholine (PC) biosynthesis, PE => PC (M00091)
  Phosphatidylethanolamine (PE) biosynthesis, PA => PS => PE (M00093)
  CAM (Crassulacean acid metabolism), light (M00169)
  Arginine biosynthesis, ornithine => arginine (M00844)
  dTDP-L-Rha biosynthesis, Glc-1P => dTDP-L-Rha (M00793)
  Glycogen biosynthesis, glucose-1P => glycogen/starch (M00854)
  Lipoic acid biosynthesis, plants and bacteria, octanoyl-ACP => dihydrolipoyl-E2/H (M00881)
  Molybdenum cofactor biosynthesis, GTP => molybdenum cofactor (M00880)
  Proline degradation, proline => glutamate (M00970)
  Guanine ribonucleotide degradation, GMP => Urate (M00959)
  UDP-GlcNAc biosynthesis, prokaryotes, Fru-6P => UDP-GlcNAc (M00909)
  Adenine ribonucleotide degradation, AMP => Urate (M00958)
  UDP-MurNAc biosynthesis, Fru-6P => UDP-MurNAc (M00995)
  PreQ1 biosynthesis, GTP => 7-Aminomethyl-7-deazaguanine (M00988)
  Spirilloxanthin biosynthesis, bacteria, lycopene => spirilloxanthin (M01039)
  UDP-GlcA/GalA biosynthesis, UDP-Glc => UDP-GlcA => UDP-GalA (M00999)
  GDP-Man biosynthesis, Fru-6P => GDP-Man (M01000)
